Pathway: D-Amino acid metabolism - Brucella abortus BER
KEGG pathway babs00470
Organism: Brucella abortus BER (Prokaryotes > Bacteria > Alphaproteobacteria > Brucella)
Genes are placed on KEGG's reference pathway by orthology. The organism may not use every step.
Class: Metabolism > Metabolism of other amino acids

Hydroxyproline degradation, trans-4-hydroxy-L-proline => 2-oxoglutarate (module M00948, partly present):
1) Hydroxyproline <=> cis-4-Hydroxy-D-proline (R03296, EC 5.1.1.8). Catalysed by 4-hydroxyproline epimerase: prpA (DK51_1816).
2) cis-4-Hydroxy-D-proline => 1-Pyrroline-4-hydroxy-2-carboxylate. Reaction R11428. No gene is listed for this step.
3) 1-Pyrroline-4-hydroxy-2-carboxylate => 2,5-Dioxopentanoate. 1-Pyrroline-4-hydroxy-2-carboxylate + H2O <=> 2,5-Dioxopentanoate + Ammonia (R02280, EC 3.5.4.22). Catalysed by 1-pyrroline-4-hydroxy-2-carboxylate deaminase: dapA (DK51_2394).
4) 2,5-Dioxopentanoate => 2-Oxoglutarate. Reaction R00264. No gene is listed for this step.

Further reactions:
  D-Ornithine <=> 5-Amino-2-oxopentanoic acid. D-Ornithine + 2-Oxo acid <=> 5-Amino-2-oxopentanoic acid + D-Amino acid (R02459, EC 2.6.1.21). Catalysed by D-alanine transaminase: DK51_2883.
  D-Arginine <=> 5-Guanidino-2-oxopentanoate. D-Arginine + 2-Oxo acid <=> 5-Guanidino-2-oxopentanoate + D-Amino acid (R02924, EC 2.6.1.21). Catalysed by D-alanine transaminase: DK51_2883.
  L-Alanine <=> D-Alanine (R00401, EC 5.1.1.1). Catalysed by alanine racemase: alr (DK51_2894).
  D-Alanine <=> Pyruvate. D-Alanine + 2-Oxoglutarate <=> Pyruvate + D-Glutamate (R01148, EC 2.6.1.21). Catalysed by D-alanine transaminase: DK51_2883.
  D-Alanine => D-Alanyl-D-alanine. ATP + 2 D-Alanine <=> ADP + Orthophosphate + D-Alanyl-D-alanine (R01150, EC 6.3.2.4). Catalysed by D-alanine-D-alanine ligase: ddlA (DK51_208), DK51_64.
  D-Alanine <=> Pyruvate. D-Amino acid + Pyruvate <=> 2-Oxo acid + D-Alanine (R01344, EC 2.6.1.21). Catalysed by D-alanine transaminase: DK51_2883.
  D-Glutamine => D-Glutamate. D-Glutamine + H2O <=> D-Glutamate + Ammonia (R01579, EC 3.5.1.2). Catalysed by glutaminase: glsA (DK51_2303); phosphoribosylformylglycinamidine synthase subunit PurQ / glutaminase: purQ (DK51_620).
  D-Glutamate => UDP-N-acetylmuramoyl-L-alanyl-D-glutamate. ATP + UDP-N-acetylmuramoyl-L-alanine + D-Glutamate <=> ADP + Orthophosphate + UDP-N-acetylmuramoyl-L-alanyl-D-glutamate (R02783, EC 6.3.2.9). Catalysed by UDP-N-acetylmuramoylalanine--D-glutamate ligase: murD (DK51_59).
  N-Acetyl-D-glutamate <=> N-Acetyl-L-glutamate (R13097, EC 5.1.1.25). Catalysed by L-Ala-D/L-Glu epimerase / N-acetyl-D-glutamate racemase: DK51_451.
  L-Glutamate <=> D-Glutamate (R00260, EC 5.1.1.3). Catalysed by glutamate racemase: murI (DK51_280).
  D-Phenylalanine => Phenylpyruvate. D-Phenylalanine + H2O + Quinone <=> Phenylpyruvate + Ammonia + Hydroquinone (R01374, EC 1.4.5.1). Catalysed by D-amino-acid dehydrogenase: DK51_2893.
  D-Phenylalanine <=> Phenylpyruvate. D-Phenylalanine + 2-Oxoglutarate <=> Phenylpyruvate + D-Glutamate (R01582, EC 2.6.1.21). Catalysed by D-alanine transaminase: DK51_2883.
  LL-2,6-Diaminoheptanedioate <=> meso-2,6-Diaminoheptanedioate (R02735, EC 5.1.1.7). Catalysed by diaminopimelate epimerase: dapF (DK51_1686).
  meso-2,6-Diaminoheptanedioate => L-Lysine. meso-2,6-Diaminoheptanedioate <=> L-Lysine + CO2 (R00451, EC 4.1.1.20). Catalysed by diaminopimelate decarboxylase: lysA (DK51_1638).
  D-Lysine => 6-Amino-2-oxohexanoate. D-Lysine + 2-Oxo acid <=> 6-Amino-2-oxohexanoate + D-Amino acid (R02851, EC 2.6.1.21). Catalysed by D-alanine transaminase: DK51_2883.

Compounds on the reference map, across all species:
Pyruvate; L-Glutamate; 2-Oxoglutarate; Oxaloacetate; Glycine; L-Alanine; L-Lysine; L-Aspartate; L-Arginine; L-Glutamine; L-Serine; L-Methionine; L-Ornithine; L-Phenylalanine; Acetaldehyde; L-Cysteine; D-Alanine; Putrescine; L-Histidine; L-Proline; Phenylpyruvate; L-Threonine; D-Glutamate; D-Aspartate; 5-Aminopentanoate; 2,5-Dioxopentanoate; D-Ornithine; N-Acetyl-L-glutamate; LL-2,6-Diaminoheptanedioate; meso-2,6-Diaminoheptanedioate; UDP-N-acetylmuramoyl-L-alanyl-D-glutamate; D-Lysine; D-Serine; D-Proline; D-Arginine; D-Cysteine; D-Glutamine; D-Threonine; D-Methionine; D-Alanyl-D-alanine; 5-Amino-2-oxopentanoic acid; Hydroxyproline; 4-Methylthio-2-oxobutanoic acid; Bacitracin; Cadaverine; D-Lombricine; 5-Oxo-D-proline; D-Phenylalanine; N-Phospho-D-lombricine; 6-Amino-2-oxohexanoate; 2-Amino-4-oxopentanoic acid; cis-4-Hydroxy-D-proline; 1-Pyrroline-2-carboxylate; 5-Guanidino-2-oxopentanoate; 5-D-Glutamyl-D-glutamyl-peptide; (2R,4S)-2,4-Diaminopentanoate; O-D-Alanyl-poly(ribitol phosphate); 1-Pyrroline-4-hydroxy-2-carboxylate; D-Alanyl-alanyl-poly(glycerolphosphate); (2R,5S)-2,5-Diaminohexanoate; N-Acetyl-D-phenylalanine; 2-Amino-5-oxohexanoate; Linatine; 2-Oxo-4-hydroxy-5-aminovalerate; Pyrrole-2-carboxylate; D-Histidine; Staphylopine; (2S)-2-Amino-4-{[(1R)-1-carboxy-2-(1H-imidazol-4-yl)ethyl]amino}butanoate; N-Acetyl-D-glutamate

Related pathways:
  Glycolysis / Gluconeogenesis; Citrate cycle (TCA cycle); Alanine, aspartate and glutamate metabolism; Glycine, serine and threonine metabolism; Cysteine and methionine metabolism; Lysine biosynthesis; Lysine degradation; Arginine and proline metabolism; Histidine metabolism; Phenylalanine metabolism; Peptidoglycan biosynthesis; Pyruvate metabolism
